2035835.0 (lanl/friendlyNets): Glycolysis / Gluconeogenesis
Organism: Geodermatophilus chilensis
19 reactions and 47 genes.
The model file names no subsystems; reactions are grouped by the subsystem or pathway that their identifiers have in BiGG, VMH, KEGG or MetaCyc, so a group may be only a fragment of its pathway.

reaction | equation | compartment | EC | gene rule | PMID
D-Glyceraldehyde-3-phosphate:NAD+ oxidoreductase(phosphorylating) | NAD + Phosphate + Glyceraldehyde3-phosphate <-> 1,3-Bisphospho-D-glycerate + NADH + H+ | cytosol | 1.2.1.12, 1.2.1.59 | WP_100498096.1 | -
ATP:3-phospho-D-glycerate 1-phosphotransferase | ATP + 3-Phosphoglycerate <-> ADP + 1,3-Bisphospho-D-glycerate | cytosol | 2.7.2.3 | WP_100498097.1 | -
GTP:oxaloacetate carboxy-lyase (adding GTP;phosphoenolpyruvate-forming) | Oxaloacetate + GTP -> CO2 + GDP + Phosphoenolpyruvate | cytosol | 4.1.1.32 | WP_232807094.1 | -
2-phospho-D-glycerate hydro-lyase (phosphoenolpyruvate-forming) | 2-Phospho-D-glycerate <-> H2O + Phosphoenolpyruvate | cytosol | 4.2.1.11 | WP_100499980.1 | -
beta-D-Glucose 6-phosphate ketol-isomerase | beta-D-Glucose 6-phosphate <-> D-fructose-6-phosphate | cytosol | 5.3.1.9 | WP_100498399.1 | -
(S)-Lactate:NAD+ oxidoreductase | NAD + L-Lactate <-> NADH + Pyruvate + H+ | cytosol | 1.1.1.27 | WP_100498081.1 | -
ATP:pyruvate 2-O-phosphotransferase | ATP + Pyruvate -> ADP + Phosphoenolpyruvate + H+ | cytosol | 2.7.1.40 | WP_100498505.1 or WP_100500527.1 | -
pyruvate:thiamin diphosphate acetaldehydetransferase (decarboxylating) | Pyruvate + TPP + H+ -> CO2 + 2-Hydroxyethyl-ThPP | cytosol | 1.2.4.1, 2.2.1.6, 4.1.1.1 | (WP_100497775.1 and (WP_100497776.1 or WP_100498301.1)) or WP_157937120.1 or WP_100500530.1 or WP_100502054.1 | -
2-(alpha-Hydroxyethyl)thiamine diphosphate:lipoamide | 2-Hydroxyethyl-ThPP + Lipoamide <-> S-Acetyldihydrolipoamide + TPP | cytosol | 1.2.4.1 | WP_157937120.1 or WP_100500530.1 or WP_100502054.1 | -
acetyl-CoA:enzyme N6-(dihydrolipoyl)lysine S-acetyltransferase | Acetyl-CoA + Dihydrolipoamide <-> CoA + S-Acetyldihydrolipoamide | cytosol | 2.3.1.12 | WP_198588563.1 or WP_232806771.1 or WP_198588023.1 or WP_100500529.1 | -
D-glyceraldehyde-3-phosphate aldose-ketose-isomerase | Glyceraldehyde3-phosphate <-> Glycerone-phosphate | cytosol | 5.3.1.1 | WP_100500978.1 or WP_100498098.1 or WP_198588021.1 | -
2-Phospho-D-glycerate 2,3-phosphomutase | 2-Phospho-D-glycerate <-> 3-Phosphoglycerate | cytosol | 5.4.2.1, 5.4.2.11, 5.4.2.12 | WP_100498541.1 or WP_100500095.1 | -
Ethanol:NAD+ oxidoreductase | Ethanol + NAD <-> NADH + H+ + Acetaldehyde | cytosol | 1.1.1.1, 1.1.1.71 | WP_232806731.1 or WP_100502179.1 or WP_198588250.1 or WP_100498460.1 or WP_100497998.1 or WP_198588218.1 or WP_100499286.1 or WP_269799587.1 or WP_100499889.1 or WP_100500476.1 | -
Acetaldehyde:NAD+ oxidoreductase | H2O + NAD + Acetaldehyde -> NADH + Acetate + 2 H+ | cytosol | 1.2.1.3, 1.2.1.5 | WP_100498578.1 or WP_100501738.1 or WP_100498679.1 or WP_100501739.1 or WP_232807157.1 or WP_157936731.1 or WP_100498606.1 | -
Acetate:CoA ligase (ADP-forming) | Acetate + ATP + CoA -> ADP + Phosphate + Acetyl-CoA | cytosol | 6.2.1.13 | WP_100498232.1 or WP_100500151.1 | -
Acetate:CoA ligase (AMP-forming) | ATP + CoA + Acetate -> PPi + AMP + Acetyl-CoA + H+ | cytosol | 6.2.1.1 | WP_100500916.1 or WP_100498719.1 | -
Acetaldehyde:NADP+ oxidoreductase | H2O + NADP + Acetaldehyde <-> NADPH + Acetate + 2 H+ | cytosol | 1.2.1.3, 1.2.1.4, 1.2.1.5 | WP_100498593.1 | -
alpha-D-Glucose 1-phosphate 1,6-phosphomutase | Glucose-1-phosphate <-> D-glucose-6-phosphate | cytosol | 5.4.2.2, 5.4.2.5 | WP_100497990.1 | -
D-glucose 1-epimerase | D-Glucose <-> beta-D-Glucose | cytosol | 5.1.3.3 | WP_100499526.1 | -